Tyrosine metabolism in Saccharomyces cerevisiae S288C
Subsystem of Model Exported from COBRA Toolbox (hongzhonglu/yeast_GEM_multi_omics_analysis), a genome-scale metabolic model of Saccharomyces cerevisiae S288C. It holds 9 reactions and 7 genes.

- H+ + indol-3-ylacetaldehyde + NADH -> NAD + tryptophol in the cytoplasm. aldehyde dehydrogenase (tryptophol, NAD), encoded by ADH5 or SFA1 or ADH1.
- H+ + indol-3-ylacetaldehyde + NADH -> NAD + tryptophol in the cytoplasm. aldehyde dehydrogenase (tryptophol, NAD), encoded by ADH4 or ADH3.
- 3-(4-hydroxyphenyl)pyruvate + L-glutamate <-> 2-oxoglutarate + L-tyrosine in the cytoplasm. tyrosine transaminase, encoded by ARO8.
- 3-(4-hydroxyphenyl)pyruvate + L-glutamate -> 2-oxoglutarate + L-tyrosine in the cytoplasm. tyrosine transaminase, encoded by AAT2.
- H2O + O(4)-phospho-L-tyrosine -> L-tyrosine + phosphate in the cytoplasm. acid phosphatase / phosphotransferase, no gene assigned.
- 3-(4-hydroxyphenyl)pyruvate + oxygen -> CO2 + homogentisate in the cytoplasm. 4-Hydroxyphenylpyruvate:oxygen oxidoreductase (hydroxylating,decarboxylating), no gene assigned.
- oxygen + homogentisate -> H+ + 4-maleylacetoacetate in the cytoplasm. Homogentisate:oxygen 1,2-oxidoreductase (decyclizing), no gene assigned.
- 4-maleylacetoacetate -> 4-fumarylacetoacetate in the cytoplasm. 4-Maleylacetoacetate cis-trans-isomerase, no gene assigned.
- H2O + 4-fumarylacetoacetate -> fumarate + H+ + acetoacetate in the cytoplasm. 4-fumarylacetoacetate fumarylhydrolase, no gene assigned.

Genes: ADH5, SFA1, ADH1, ADH4, ADH3, ARO8, AAT2